Arginine and proline metabolism in Bacillus cereus VD148
Subsystem of AGORA2 Bacillus cereus VD148, a genome-scale metabolic model of Bacillus cereus VD148, version 2.01. It holds 50 reactions and 87 genes.

reaction | equation | compartment | EC | gene rule | PMID
5DOAN: 5-deoxyadenosine nuclosidase | 5-Deoxyadenosine + H2O => 5-deoxyribose + Adenine | cytosol | - | - | -
ACOTA: acetylornithine transaminase | N(2)-acetyl-L-ornithine + 2-Oxoglutarate <=> 2-acetamido-5-oxopentanoate + L-glutamate | cytosol | 2.6.1.11 | 1053237.3.1403_7.peg | -
GLU5K: glutamate 5-kinase | ATP + L-glutamate => ADP + L-Glutamate 5-phosphate | cytosol | 2.7.2.11 | 1053237.3.2547.peg | -
G5SDr: Glutamate-5-semialdehyde dehydrogenase, reversible | L-Glutamate 5-phosphate + H+ + NADPH <=> L-Glutamate 5-semialdehyde + NADP+ + phosphate | cytosol | 1.2.1.41 | 1053237.3.2548.peg | -
ORNTAC: ornithine transacetylase | N(2)-acetyl-L-ornithine + L-glutamate <=> N-acetyl-L-glutamate(2-) + Ornithine | cytosol | 2.3.1.35 | 1053237.3.3332_17.peg | -
ACGK: acetylglutamate kinase | N-acetyl-L-glutamate(2-) + ATP => N-acetyl-L-gamma-glutamyl phosphate(3-) + ADP | cytosol | 2.7.2.8 | 1053237.3.1404_19_1.peg | -
ARGAMDTR: L-Arginine:glycine amidinotransferase | 4-Aminobutanoate + L-arginine <=> 4-Guanidinobutanoate + Ornithine | cytosol | - | IK3_RS23820 or IK3_RS10830 | -
4GBTAH: 4-Guanidinobutanoate amidinohydrolase | 4-Guanidinobutanoate + H2O <=> 4-Aminobutanoate + Urea | cytosol | - | IK3_RS05170 | -
ORNCD: ornithine cyclodeaminase | Ornithine => Ammonium + L-proline | cytosol | 4.3.1.12 | 1053237.3.4684.peg | -
P5CRyr: L-ProlineNADP+ 5-oxidoreductase | NADP+ + L-proline <=> 1-Pyrroline-5-carboxylate + 2 H+ + NADPH | cytosol | 1.5.1.2 | (WP_001041296.1 or WP_001041316.1 or WP_000027277.1 or WP_000956243.1 or IK3_RS12490 or IK3_RS06920 or IK3_RS14940 or IK3_RS27355) or IK3_RS05965 | -
PAOOX: L-Proline,2-oxoglutarate:oxygen oxidoreductase (4-hydroxylating) | 2-Oxoglutarate + O2 + L-proline => trans-4-hydroxy-L-proline + CO2 + Succinate | cytosol | 1.14.11.2 | IK3_RS06435 | -
4HPROI: trans-4-Hydroxy-L-proline 2-epimerase | trans-4-hydroxy-L-proline <=> cis-4-Hydroxy-D-proline | cytosol | 5.1.1.8 | IK3_RS13275 | -
4HPROOX: cis-4-Hydroxy-D-proline:oxygen oxidoreductase (deaminating) | cis-4-Hydroxy-D-proline + O2 => 1-Pyrroline-4-hydroxy-2-carboxylate + Hydrogen peroxide + H+ | cytosol | 1.4.3.3 | IK3_RS13270 | -
1P4H2CBXLAH: 1-Pyrroline-4-hydroxy-2-carboxylate aminohydrolase (decyclizing) | 1-Pyrroline-4-hydroxy-2-carboxylate + H2O + H+ <=> 2,5-Dioxopentanoate + Ammonium | cytosol | 3.5.4.22 | IK3_RS13285 or IK3_RS07050 | -
PROD3: Proline dehydrogenase (trans-4-Hydroxy-L-proline) | trans-4-hydroxy-L-proline + FAD <=> L-1-Pyrroline-3-hydroxy-5-carboxylate + FADH2 + H+ | cytosol | 1.5.99.8 | IK3_RS02660 | -
PRO1x: L-ProlineNAD+ 5-Oxidoreductase | NAD+ + L-proline => 1-Pyrroline-5-carboxylate + 2 H+ + NADH | cytosol | 1.5.1.2, 1.5.99.8 | WP_000956243.1 or IK3_RS14940 or IK3_RS12490 or IK3_RS06920 or IK3_RS27355 or WP_001041316.1 or WP_001041296.1 or WP_000027277.1 | -
PROD2: Proline Dehydrogenase | FAD + L-proline => 1-Pyrroline-5-carboxylate + FADH2 + H+ | cytosol | 1.5.-.-, 1.5.99.8 | IK3_RS02660 | -
PROLR: proline racemase | L-proline <=> D-proline | cytosol | 5.1.1.4 | (WP_001025531.1 or WP_000868664.1) or IK3_RS13275 | -
ORNTA: ornithine transaminase | 2-Oxoglutarate + Ornithine => L-Glutamate 5-semialdehyde + L-glutamate | cytosol | 2.6.1.13 | IK3_RS21705 or WP_000616647.1 | -
ADMDC: Adenosylmethionine Decarboxylase | S-Adenosyl-L-methionine + H+ => S-Adenosylmethioninamine + CO2 | cytosol | 4.1.1.50 | IK3_RS04775 or IK3_RS01780 | -
ALPHNH: allophanate hydrolase | Allophanate + H2O + 3 H+ => 2 CO2 + 2 Ammonium | cytosol | 3.5.1.54 | IK3_RS12070 and IK3_RS12075 | -
AMID: amidase | 4-Guanidinobutanamide + H2O => 4-Guanidinobutanoate + Ammonium | cytosol | 3.5.1.4 | IK3_RS07430 | -
AMID2: amidase | H2O + 2-Phenylacetamide => Ammonium + phenylacetate | cytosol | 3.5.1.4 | IK3_RS07430 | -
AMID4: amidase | Acetamide + H2O => Acetate + Ammonium | cytosol | 3.5.1.4 | IK3_RS07430 | -
AMID5: amidase | Acrylamide + H2O => acrylate + Ammonium | cytosol | 3.5.1.4 | IK3_RS07430 | -
ARGDA: Arginine deiminase | L-arginine + H2O => L-citrulline + Ammonium | cytosol | 3.5.3.6 | (WP_000682324.1 or IK3_RS25120) or (IK3_RS25120 or WP_000682324.1) | -
ARGDC: arginine decarboxylase | L-arginine + H+ => agmatinium(2+) + CO2 | cytosol | 4.1.1.19 | IK3_RS07825 or WP_001072283.1 or WP_000084885.1 | -
AGMD: Agmantine deiminase | agmatinium(2+) + H2O => N-Carbamoylputrescine + Ammonium | cytosol | 3.5.3.12 | WP_000758193.1 or WP_001169635.1 or WP_001244196.1 | -
AGMT: agmatinase | agmatinium(2+) + H2O => Putrescine + Urea | cytosol | 3.5.3.11 | IK3_RS00985 or WP_001209829.1 | -
PSCNABT: Spermidine:putrescine 4-aminobutyltransferase | Putrescine + Spermidine <=> trimethylenediaminium + Homospermidine | cytosol | - | (WP_000103906.1 or IK3_RS06325) or WP_000504770.1 | -
PTRCABT: Putrescine:putrescine 4-aminobutyltransferase (ammonia-forming) | 2 Putrescine <=> Homospermidine + Ammonium | cytosol | - | WP_000103906.1 or IK3_RS06325 | -
PTRCTA: Putrescine Transaminase | 2-Oxoglutarate + Putrescine => 4-Aminobutanal + L-glutamate | cytosol | 2.6.1.29 | IK3_RS20645 or WP_000537092.1 | -
CBMKr: Carbamate kinase | ATP + CO2 + Ammonium <=> ADP + Carbamoyl phosphate + 2 H+ | cytosol | 2.7.2.2 | IK3_RS25105 or WP_000113959.1 | -
ACOCT: N-acetylornithine carbamoyltransferase | N(2)-acetyl-L-ornithine + Carbamoyl phosphate => N-Acetyl-L-citrulline + phosphate | cytosol | 2.1.3.9 | WP_000193007.1 or WP_000019759.1 or IK3_RS10820 or IK3_RS09405 | -
CRTNIH: Creatinine iminohydrolase | creatinine + H2O + H+ <=> N-Methylhydantoin + Ammonium | cytosol | - | IK3_RS07040 | -
EHGLAT: L-Erythro-4-Hydroxyglutamate:2-Oxoglutarate Aminotransferase | 2-Oxoglutarate + erythro-4-hydroxy-L-glutamate(1-) => 4-hydroxy-2-oxoglutarate(2-) + L-glutamate | cytosol | 2.6.1.1 | IK3_RS19700 or IK3_RS08880 or IK3_RS12210 or WP_000761566.1 or IK3_RS17775 | -
GGGABADr: gamma-glutamyl-gamma aminobutyric acid dehydrogenase | gamma-glutamyl-gamma-butyraldehyde + H2O + NADP+ <=> gamma-glutamyl-gamma aminobutyric acid + 2 H+ + NADPH | cytosol | 1.2.1.- | IK3_RS08645 or WP_000414844.1 or IK3_RS15610 or WP_000039424.1 | -
GGGABAH: gamma-glutamyl-gamma-aminobutyric acid hydrolase | gamma-glutamyl-gamma aminobutyric acid + H2O => 4-Aminobutanoate + L-glutamate | cytosol | 3.5.1.94 | WP_002104523.1 | -
GGGABARr: Gamma-glutamyl-gamma aminobutyric acid dehydrogenase, NAD | gamma-glutamyl-gamma-butyraldehyde + H2O + NAD+ <=> gamma-glutamyl-gamma aminobutyric acid + 2 H+ + NADH | cytosol | 1.2.1.- | IK3_RS08645 or WP_000414844.1 or IK3_RS15610 or WP_000039424.1 | -
GSPMDS: Glutathionylspermidine synthetase | ATP + Reduced glutathione + Spermidine => ADP + Glutathionylspermidine + H+ + phosphate | cytosol | 6.3.1.8 | WP_000084941.1 or WP_000287861.1 | -
MBPAOMT: S-Adenosyl-L-methionine:[myelin-basic-protein]-arginine N-omega methyltransferase | S-Adenosyl-L-methionine + [Myeline basic protein] L-arginine <=> S-Adenosyl-L-homocysteine + H+ + [Myeline basic protein] N(omega)-methyl-L-arginine | cytosol | - | WP_000649703.1 | -
MTAN: methylthioadenosine nucleosidase | 5-Methylthioadenosine + H2O => 5-Methylthio-D-ribose + Adenine | cytosol | 3.2.2.16 | (IK3_RS13105 or IK3_RS05745 or IK3_RS14645 or WP_000742445.1 or IK3_RS18515) and (IK3_RS13105 or WP_000215739.1 or IK3_RS05745 or IK3_RS14645 or IK3_RS18515 or WP_000859278.1) | -
MTRK: 5-methylthioribose kinase | 5-Methylthio-D-ribose + ATP => 5-Methylthio-5-deoxy-D-ribose 1-phosphate + ADP + H+ | cytosol | 2.7.1.100 | (IK3_RS07435 or IK3_RS25250) or (WP_000542699.1 or WP_000033268.1) | -
MTRI: 5-Methylthioribose-1-Phosphate Isomerase | 5-Methylthio-5-deoxy-D-ribose 1-phosphate <=> 5-Methylthio-5-deoxy-D-ribulose 1-phosphate | cytosol | 5.3.1.23 | IK3_RS07440 or IK3_RS25245 | -
MDRPD: 5-Methylthio-5-Deoxy-D-Ribulose 1-Phosphate Dehydratase | 5-Methylthio-5-deoxy-D-ribulose 1-phosphate => 2,3-diketo-5-methylthio-1-phosphopentane + H2O | cytosol | 4.2.1.109 | WP_000811318.1 or IK3_RS07410 | -
NOS1: Nitric Oxide Synthase (Intermediate Forming) | L-arginine + H+ + NADPH + O2 => H2O + NADP+ + N-(omega)-Hydroxyarginine | cytosol | 1.14.13.39 | IK3_RS00610 or WP_000047639.1 | -
NWHARGOX: N-(omega)-Hydroxyarginine,NADPH:oxygen oxidoreductase (nitric-oxide-forming) | NADPH + 2 N-(omega)-Hydroxyarginine + 2 O2 => 2 L-citrulline + 2 H2O + H+ + NADP+ + 2 Nitric oxide | cytosol | 1.14.13.165 | IK3_RS00610 or WP_000047639.1 | -
SADH: Succinylarginine dihydrolase | 2 H2O + 2 H+ + N2-Succinyl-L-arginine => CO2 + 2 Ammonium + N2-Succinyl-L-ornithine | cytosol | 2.6.1.69 | IK3_RS25120 or WP_000682324.1 | -
SPMDAT1: Spermidine acetyltransferase | Acetyl-CoA + Spermidine => N(1)-acetylspermidinium(2+) + CoA + H+ | cytosol | 2.3.1.57 | WP_000076822.1 or IK3_RS02320 | -
SPMDAT2: Spermidine acetyltransferase (N8) | Acetyl-CoA + Spermidine => CoA + H+ + N(8)-acetylspermidinium(2+) | cytosol | 2.3.1.57, 2.6.1.29 | IK3_RS02320 or WP_000076822.1 | -

Genes: IK3_RS13285, IK3_RS07050, IK3_RS05170, IK3_RS13275, IK3_RS13270, 1053237.3.1404_19_1.peg, WP_000193007.1, WP_000019759.1, IK3_RS10820, IK3_RS09405, 1053237.3.1403_7.peg, IK3_RS04775, IK3_RS01780, WP_000758193.1, WP_001169635.1, WP_001244196.1, IK3_RS00985, WP_001209829.1, IK3_RS12070, IK3_RS12075, IK3_RS07430, IK3_RS23820, IK3_RS10830, WP_000682324.1, IK3_RS25120, IK3_RS07825, WP_001072283.1, WP_000084885.1, IK3_RS25105, WP_000113959.1, IK3_RS07040, IK3_RS19700, IK3_RS08880, IK3_RS12210, WP_000761566.1, IK3_RS17775, 1053237.3.2548.peg, IK3_RS08645, WP_000414844.1, IK3_RS15610, WP_000039424.1, WP_002104523.1, 1053237.3.2547.peg, WP_000084941.1, WP_000287861.1, WP_000649703.1, WP_000811318.1, IK3_RS07410, IK3_RS13105, IK3_RS05745, IK3_RS14645, WP_000742445.1, IK3_RS18515, WP_000215739.1, WP_000859278.1, IK3_RS07440, IK3_RS25245, IK3_RS07435, IK3_RS25250, WP_000542699.1, WP_000033268.1, IK3_RS00610, WP_000047639.1, 1053237.3.4684.peg, IK3_RS21705, WP_000616647.1, 1053237.3.3332_17.peg, WP_001041296.1, WP_001041316.1, WP_000027277.1, WP_000956243.1, IK3_RS12490, IK3_RS06920, IK3_RS14940, IK3_RS27355, IK3_RS05965, IK3_RS06435, IK3_RS02660, WP_001025531.1, WP_000868664.1, WP_000103906.1, IK3_RS06325, WP_000504770.1, IK3_RS20645, WP_000537092.1, WP_000076822.1, IK3_RS02320